Non-homologous end-joining - Brevibacillus sp. HD3.3A
KEGG pathway breh03450
Organism: Brevibacillus sp. HD3.3A (Prokaryotes > Bacteria > Bacilli > Brevibacillus)
The steps and any description are KEGG's general ones. This genome's genes are matched to them by orthology.
Only part of this genome's gene assignments is listed here.
Class: Genetic Information Processing > Replication and repair

Nonhomologous end joining (NHEJ) eliminates DNA double-strand breaks (DSBs) by direct ligation. NHEJ involves binding of the KU heterodimer to double-stranded DNA ends, recruitment of DNA-PKcs (MRX complex in yeast), processing of ends, and recruitment of the DNA ligase IV (LIG4)-XRCC4 complex, which brings about ligation. A recent study shows that bacteria accomplish NHEJ using just two proteins (Ku and DNA ligase), whereas eukaryotes require many factors. NHEJ repairs DSBs at all stages of the cell cycle, bringing about the ligation of two DNA DSBs without the need for sequence homology, and so is error-prone.

## Genes
* HP435_17265: Ku protein [K10979]
